1896979.0 (lanl/friendlyNets): mevalonate pathway III (archaea)
Organism: Clostridium sp. 27_14
3 reactions.
The model file names no subsystems; reactions are grouped by the subsystem or pathway that their identifiers have in BiGG, VMH, KEGG or MetaCyc, so a group may be only a fragment of its pathway.

reaction | equation | compartment | EC | gene rule | PMID
rxn43975_c0 | ATP + Mevalonic acid -> (3R)-5-hydroxy-3-methyl-3-(phosphonatooxy)pentanoate + ADP + H+ | cytosol | 2.7.1.185 | - | -
rxn42732_c0: (R)-mevalonate 3-phosphate 5-hosphotransferase | ATP + (3R)-5-hydroxy-3-methyl-3-(phosphonatooxy)pentanoate -> (3R)-3-methyl-3,5-bis(phosphonatooxy)pentanoate + ADP + H+ | cytosol | 2.7.1.186 | - | -
rxn41263_c0 | H+ + (3R)-3-methyl-3,5-bis(phosphonatooxy)pentanoate -> Isopentenyl phosphate + Phosphate + CO2 | cytosol | 4.1.1.110 | - | -